Organism: Saccharomyces cerevisiae S288C
Source: YMDB

## Proteins
Probable 1-acyl-sn-glycerol-3-phosphate acyltransferase (SLC1, YDL052C, P33333); Glycerol-3-phosphate O-acyltransferase 1 (GPT1, YBL011W, P32784); Glycerol-3-phosphate O-acyltransferase 2 (GPT2, YKR067W, P36148); Lysophospholipid acyltransferase (ALE1, YOR175C, Q08548); CDP-diacylglycerol--glycerol-3-phosphate 3-phosphatidyltransferase (PGS1, YCL004W, P25578); Phosphatidate cytidylyltransferase (CDS1, YBR029C, P38221); Cardiolipin synthase (CRD1, YDL142C, Q07560); Lipase 5 (TGL5, YOR081C, Q12043); Lipase 4 (TGL4, YKR089C, P36165); Phosphatidylglycerophosphatase GEP4, mitochondrial (GEP4, YHR100C, P38812); Taz1p (N1NWI7); Cld1p (N1P9W4); Mitochondrial distribution and morphology protein 35 (MDM35, YKL053C-A, O60200); Mitochondrial distribution and morphology protein 10 (MDM10, YAL010C, P18409); Maintenance of mitochondrial morphology protein 1 (MMM1, YLL006W, P41800); Mitochondrial distribution and morphology protein 34 (MDM34, YGL219C, P53083); Phosphatidate cytidylyltransferase, mitochondrial (TAM41, YGR046W, P53230); Protein UPS1, mitochondrial (UPS1, YLR193C, Q05776); Lysophosphatidic acid:oleoyl-CoA acyltransferase 1 (LOA1, YPR139C, Q06508); Mitochondrial distribution and morphology protein 12 (MDM12, YOL009C, Q92328)

## Metabolites
Coenzyme A; Glycerol 3-phosphate; Pyrophosphate; LPA(16:0/0:0); Cytidine triphosphate; Palmityl-CoA; Dihydroxyacetone phosphate; Cytidine monophosphate; NADPH; NADP; hexadec-2-enoyl-CoA; palmitoyl-CoA; hydron; water; phosphate; PA(16:0/16:1(9Z)); CL(16:1(11Z)/16:1(11Z)/16:1(9Z)/18:1(11Z)); 1-MLCL(0:0/16:0/16:0/16:0); 2-MLCL(16:0/16:0/16:0/0:0); CDP-DG(16:1(11Z)/16:1(11Z)); CDP-DG(16:1(9Z)/18:1(11Z)); PA(16:1(11Z)/16:1(11Z)); PGP(16:1(11Z)/16:1(11Z)); PG(16:1(11Z)/16:1(11Z)); Glycerone phosphate

## Reactions of these enzymes among the pathway's metabolites
1. PA(16:1(11Z)/16:1(11Z)) + Hydrogen Ion + Cytidine triphosphate => Pyrophosphate + CDP-DG(16:1(11Z)/16:1(11Z)); enzyme: Phosphatidate cytidylyltransferase (CDS1), Phosphatidate cytidylyltransferase, mitochondrial (TAM41)
2. CDP-DG(16:1(11Z)/16:1(11Z)) + Glycerol 3-phosphate => PGP(16:1(11Z)/16:1(11Z)) + Hydrogen Ion + Cytidine monophosphate; enzyme: CDP-diacylglycerol--glycerol-3-phosphate 3-phosphatidyltransferase (PGS1)
3. PGP(16:1(11Z)/16:1(11Z)) + Water => Phosphate + PG(16:1(11Z)/16:1(11Z)); enzyme: Phosphatidylglycerophosphatase GEP4, mitochondrial (GEP4)
4. PG(16:1(11Z)/16:1(11Z)) + CDP-DG(16:1(9Z)/18:1(11Z)) => Cytidine monophosphate + Hydrogen Ion + CL(16:1(11Z)/16:1(11Z)/16:1(9Z)/18:1(11Z)); enzyme: Cardiolipin synthase (CRD1)
5. CL(16:1(11Z)/16:1(11Z)/16:1(9Z)/18:1(11Z)) => 1-MLCL(0:0/16:0/16:0/16:0); enzyme: Cld1p (N1P9W4)
6. 2-MLCL(16:0/16:0/16:0/0:0) => CL(16:1(11Z)/16:1(11Z)/16:1(9Z)/18:1(11Z)); enzyme: Taz1p (N1NWI7)

Pathway: Cardiolipin Biosynthesis CL(16:1(11Z)/16:1(11Z)/16:1(9Z)/18:1(11Z)) (PW012647)